Pathway: Carbon fixation in photosynthetic organisms - Acetobacter pasteurianus IFO 3283-03
KEGG pathway apf00710
Organism: Acetobacter pasteurianus IFO 3283-03 (Prokaryotes > Bacteria > Alphaproteobacteria > Acetobacter)
The steps and any description are KEGG's general ones. This genome's genes are matched to them by orthology.
Class: Metabolism > Energy metabolism

CAM (Crassulacean acid metabolism), light (module M00169, complete in this genome)
Step 1: (S)-Malate <=> Pyruvate + CO2. (S)-Malate + NADP+ <=> Pyruvate + CO2 + NADPH + H+ (R00216, EC 1.1.1.40). Catalysed by malate dehydrogenase (oxaloacetate-decarboxylating)(NADP+): APA03_01110.
Step 2: Pyruvate => Phosphoenolpyruvate. ATP + Pyruvate + Orthophosphate <=> AMP + Phosphoenolpyruvate + Diphosphate (R00206, EC 2.7.9.1). Catalysed by pyruvate, orthophosphate dikinase: APA03_19100.

Reductive pentose phosphate cycle (Calvin cycle) (module M00165, partly present)
Step 1: CO2 + D-Ribulose 1,5-bisphosphate => 3-Phospho-D-glycerate. Reaction R00024. No gene is listed for this step.
Step 2: 3-Phospho-D-glycerate => 3-Phospho-D-glyceroyl phosphate. ATP + 3-Phospho-D-glycerate <=> ADP + 3-Phospho-D-glyceroyl phosphate (R01512, EC 2.7.2.3). Catalysed by phosphoglycerate kinase: APA03_00370.
Step 3: 3-Phospho-D-glyceroyl phosphate => D-Glyceraldehyde 3-phosphate. D-Glyceraldehyde 3-phosphate + Orthophosphate + NAD+ <=> 3-Phospho-D-glyceroyl phosphate + NADH + H+ (R01061, EC 1.2.1.12). Catalysed by glyceraldehyde 3-phosphate dehydrogenase (phosphorylating): APA03_00380.
Step 4: D-Glyceraldehyde 3-phosphate <=> Glycerone phosphate (R01015, EC 5.3.1.1). Catalysed by triosephosphate isomerase (TIM): APA03_12250.
Step 5: D-Glyceraldehyde 3-phosphate + Glycerone phosphate => D-Fructose 1,6-bisphosphate. D-Fructose 1,6-bisphosphate <=> Glycerone phosphate + D-Glyceraldehyde 3-phosphate (R01068, EC 4.1.2.13). Catalysed by fructose-bisphosphate aldolase, class I: APA03_02600.
Step 6: D-Fructose 1,6-bisphosphate => D-Fructose 6-phosphate. D-Fructose 1,6-bisphosphate + H2O <=> D-Fructose 6-phosphate + Orthophosphate (R00762, EC 3.1.3.11). Catalysed by fructose-1,6-bisphosphatase II / sedoheptulose-1,7-bisphosphatase: APA03_21350.
Step 7: D-Fructose 6-phosphate + D-Glyceraldehyde 3-phosphate <=> D-Erythrose 4-phosphate + D-Xylulose 5-phosphate (R01067, EC 2.2.1.1). Catalysed by transketolase: APA03_00390, APA03_23110.
Step 8: D-Erythrose 4-phosphate + Glycerone phosphate => Sedoheptulose 1,7-bisphosphate. Sedoheptulose 1,7-bisphosphate <=> Glycerone phosphate + D-Erythrose 4-phosphate (R01829, EC 4.1.2.13). Catalysed by fructose-bisphosphate aldolase, class I: APA03_02600.
Step 9: From the product of step 7: D-Erythrose 4-phosphate + D-Fructose 6-phosphate => Sedoheptulose 7-phosphate + D-Glyceraldehyde 3-phosphate. Sedoheptulose 7-phosphate + D-Glyceraldehyde 3-phosphate <=> D-Erythrose 4-phosphate + D-Fructose 6-phosphate (R08575, EC 2.2.1.2). Catalysed by transaldolase / glucose-6-phosphate isomerase: APA03_23120.
Step 10: From the product of step 8: Sedoheptulose 1,7-bisphosphate => Sedoheptulose 7-phosphate. Sedoheptulose 1,7-bisphosphate + H2O <=> Sedoheptulose 7-phosphate + Orthophosphate (R01845, EC 3.1.3.11, 3.1.3.37). Catalysed by fructose-1,6-bisphosphatase II / sedoheptulose-1,7-bisphosphatase: APA03_21350.
Step 11: Sedoheptulose 7-phosphate + D-Glyceraldehyde 3-phosphate <=> D-Ribose 5-phosphate + D-Xylulose 5-phosphate (R01641, EC 2.2.1.1). Catalysed by transketolase: APA03_00390, APA03_23110.
Step 12: D-Ribose 5-phosphate <=> D-Ribulose 5-phosphate (R01056, EC 5.3.1.6). Catalysed by ribose 5-phosphate isomerase A: APA03_23160.
Step 13: From the product of step 11: D-Xylulose 5-phosphate => D-Ribulose 5-phosphate. D-Ribulose 5-phosphate <=> D-Xylulose 5-phosphate (R01529, EC 5.1.3.1). Catalysed by ribulose-phosphate 3-epimerase: APA03_08750.
Step 14: D-Ribulose 5-phosphate => D-Ribulose 1,5-bisphosphate. Reaction R01523. No gene is listed for this step.

Further reactions
* Phosphoenolpyruvate => Oxaloacetate. Orthophosphate + Oxaloacetate <=> H2O + Phosphoenolpyruvate + CO2 (R00345, EC 4.1.1.31). Catalysed by phosphoenolpyruvate carboxylase: APA03_16650.

Compounds on the reference map, across all species
H2O; CO2; Pyruvate; Oxaloacetate; L-Alanine; L-Aspartate; Phosphoenolpyruvate; D-Fructose 6-phosphate; Glycerone phosphate; D-Ribose 5-phosphate; D-Glyceraldehyde 3-phosphate; (S)-Malate; 3-Phospho-D-glycerate; D-Ribulose 5-phosphate; D-Xylulose 5-phosphate; 3-Phospho-D-glyceroyl phosphate; D-Erythrose 4-phosphate; D-Fructose 1,6-bisphosphate; Sedoheptulose 1,7-bisphosphate; D-Ribulose 1,5-bisphosphate; Sedoheptulose 7-phosphate

Modules complete in this genome
* CAM (Crassulacean acid metabolism), light (M00169)

Related pathways
* Glycolysis / Gluconeogenesis; Phenylalanine, tyrosine and tryptophan biosynthesis; Glyoxylate and dicarboxylate metabolism; Other carbon fixation pathways
